BPE_RA5 (Devlin-Moyer/macaw): Peptidoglycan biosynthesis
Organism: an organism or community that the file does not name
5 reactions and 3 genes.

1. undecaprenyl-diphosphate phosphohydrolase (R05627), EC 3.6.1.27
   H2O + di-trans,poly-cis-Undecaprenyl diphosphate -> Orthophosphate + di-trans,poly-cis-Undecaprenyl phosphate  (system)
   Genes: BP1904

2. UDPMurAc(oyl-L-Ala-D-gamma-Glu-L-Lys-D-Ala-D-Ala):undecaprenyl-phosphate phospho-N-acetylmuramoyl-pentapeptide-transferase (R05629), EC 2.7.8.13
   UDPMurNAc(oyl-L-Ala-D-gamma-Glu-L-Lys-D-Ala-D-Ala) + di-trans,poly-cis-Undecaprenyl phosphate <-> UMP + MurAc(oyl-L-Ala-D-gamma-Glu-L-Lys-D-Ala-D-Ala)-diphospho-undecaprenol  (system)
   Genes: BP3026

3. UDP-N-acetyl-D-glucosamine:N-acetyl-alpha-D-muramyl(oyl-L-Ala-gamma-D-Glu-L-Lys-D-Ala-D-Ala)-diphosphoundecaprenol 4-beta-N-acetylglucosaminlytransferase (R05662), EC 2.4.1.227
   UDP-N-acetyl-alpha-D-glucosamine + MurAc(oyl-L-Ala-D-gamma-Glu-L-Lys-D-Ala-D-Ala)-diphospho-undecaprenol <-> UDP + Undecaprenyl-diphospho-N-acetylmuramoyl-(N-acetylglucosamine)-L-alanyl-gamma-D-glutamyl-L-lysyl-D-alanyl-D-alanine  (system)
   Genes: BP3023

4. UDP-N-acetylmuramoyl-L-alanyl-gamma-D-glutamyl-meso-2,6-diaminopimeloyl-D-alanyl-D-alanine:undecaprenyl-phosphate phospho-N-acetylmuramoyl-pentapeptide-transferase (R05630), EC 2.7.8.13
   UDP-N-acetylmuramoyl-L-alanyl-D-glutamyl-6-carboxy-L-lysyl-D-alanyl-D-alanine + di-trans,poly-cis-Undecaprenyl phosphate -> UMP + Undecaprenyl-diphospho-N-acetylmuramoyl-L-alanyl-D-glutamyl-meso-2,6-diaminopimeloyl-D-alanyl-D-alanine  (system)
   Genes: BP3026

5. UDP-N-acetyl-D-glucosamine:undecaprenyl-diphospho-N-acetylmuramoyl-L-alanyl-gamma-D-glutamyl-meso-2,6-diaminopimeloyl-D-alanyl-D-alanine 4-beta-N-acetylglucosaminlytransferase (R05032), EC 2.4.1.227
   UDP-N-acetyl-alpha-D-glucosamine + Undecaprenyl-diphospho-N-acetylmuramoyl-L-alanyl-D-glutamyl-meso-2,6-diaminopimeloyl-D-alanyl-D-alanine -> UDP + Undecaprenyl-diphospho-N-acetylmuramoyl-(N-acetylglucosamine)-L-alanyl-D-glutamyl-meso-2,6-diaminopimeloyl-D-alanyl-D-alanine  (system)
   Genes: BP3023